One subsystem of AGORA2 Staphylococcus aureus subsp aureus VC40, a genome-scale metabolic model of Staphylococcus aureus subsp aureus VC40, version 2.01: 5 reactions and 3 genes.

1. beta-fructofuranosidase, EC 3.2.1.26
   Water + Sucrose 6-phosphate -> D-Fructose + D-Glucose 6-phosphate  (cytosol)
   MetaNetX MNXR82862

2. Alpha-Glucosidase, EC 3.2.1.20
   Water + Maltose -> 2 D-glucose  (cytosol)
   Genes: SAVC_RS07265
   KEGG R00028; MetaNetX MNXR101350

3. maltose-6-phosphate hydrolase, EC 3.2.1.122
   Water + Maltose 6-phosphate -> D-Glucose 6-phosphate + D-glucose  (cytosol)
   MetaNetX MNXR93691

4. maltose O-acetyltransferase, EC 2.3.1.79
   Acetyl-CoA + Maltose <-> Acetyl-maltose + Coenzyme A  (cytosol)
   Genes: SAVC_RS12760
   MetaNetX MNXR3392

5. trehalose-6-phosphate hydrolase, EC 3.2.1.93
   Water + alpha,alpha-Trehalose 6-phosphate -> D-Glucose 6-phosphate + D-glucose  (cytosol)
   Genes: SAVC_RS02075
   MetaNetX MNXR93690

Genes: SAVC_RS07265, SAVC_RS12760, SAVC_RS02075

Subsystem: Starch and sucrose metabolism